One subsystem of 1380767.3 (emmamglass/Bacterial_Pathogens_GENRE_Database), a genome-scale metabolic model of Campylobacter jejuni subsp. jejuni 00-2426: 5 reactions and 8 genes.
The model file names no subsystems; reactions are grouped by the subsystem or pathway that their identifiers have in BiGG, VMH, KEGG or MetaCyc, so a group may be only a fragment of its pathway.
The model names genes by KEGG entries, such as rxy:Rxyl_0854. These are probably homologs, not this organism's own genes.

reaction | equation | compartment | EC | gene rule | PMID
Phosphatidylglycerol:Membrane-Derived-Oligosaccharide-D-Glucose Glycerophosphotransferase | Diglucosyl-diacylglycerol + Phosphatidylglycerol <=> Glycerophosphoglycoglycerolipid + 1,2-Diacyl-sn-glycerol | cytosol | 2.7.8.20 | rxy:Rxyl_0854 or pom:MED152_04280 | -
UDPglucose:1,2-diacylglycerol 3-D-glucosyltransferase | UDP-glucose + 1,2-Diacyl-sn-glycerol <=> Glcbeta1->3acyl2Gro + UDP | cytosol | 2.4.1.157, 2.4.1.336 | mpz:Marpi_0366 | -
ATP:1,2-diacylglycerol 3-phosphotransferase | ATP + 1,2-Diacyl-sn-glycerol <=> ADP + H+ + 1,2-diacyl-sn-glycerol 3-phosphate | cytosol | 2.7.1.107 | apr:Apre_0330 or cjej:N564_00242 | -
Acyl-Coa:1-Acyl-Sn-Glycerol-3-Phosphate 2-O-Acyltransferase | CoA + 2 H+ + 1,2-diacyl-sn-glycerol 3-phosphate <=> 1-Acyl-sn-glycerol 3-phosphate + Acyl-CoA | cytosol | 2.3.1.51 | cjej:N564_00503 | -
acyl-CoA:sn-glycerol-3-phosphate 1-O-acyltransferase | H+ + Glycerol-3-phosphate + Acyl-CoA <=> CoA + 1-Acyl-sn-glycerol 3-phosphate | cytosol | 2.3.1.15 | cje:Cj0329c or cje:Cj0357c | -

Genes: rxy:Rxyl_0854, pom:MED152_04280, mpz:Marpi_0366, cjej:N564_00503, apr:Apre_0330, cjej:N564_00242, cje:Cj0329c, cje:Cj0357c

Subsystem: Glycerolipid metabolism